Glycerolipid metabolism in Saccharomyces cerevisiae S288C (part 1 of 2)
Subsystem of The Consensus Genome-Scale Metabolic Model of Yeast (hongzhonglu/digital_cell_course), a genome-scale metabolic model of Saccharomyces cerevisiae S288C. It holds 183 reactions and 21 genes.

1. alcohol dehydrogenase (glycerol, NADP) (r_0164), EC 1.1.1.-, 1.1.1.21
   D-glyceraldehyde + H+ + NADPH → glycerol + NADP(+)  (cytoplasm)
   Genes: YPR1 [YDR368W] or GRE3 [YHR104W]
   Evidence: PMID 12210903
   KEGG R01041; MetaNetX MNXR95711

2. glycerol-3-phosphatase (r_0489), EC 3.1.3.21
   glycerol 3-phosphate + H2O → glycerol + phosphate  (cytoplasm)
   Genes: GPP2 [YER062C] or GPP1 [YIL053W]
   KEGG R00841; MetaNetX MNXR99894

3. glycerol-3-phosphate acyltransferase (16:0), ER membrane (r_2308), EC 2.3.1.15, 2.3.1.42
   2 H+ + palmitoyl-CoA + glycerol 3-phosphate → CoA + 1-acyl-sn-glycerol 3-phosphate (16:0)  (endoplasmic reticulum membrane)
   Genes: SCT1 [YBL011W] or GPT2 [YKR067W]
   Evidence: PMID 22345606
   Note: model.S(1281,1000) curated (PR #222)

4. 1-acyl-sn-glycerol-3-phosphate acyltransferase (1-16:0, 2-16:1), ER membrane (r_2332), EC 2.3.1.23, 2.3.1.51
   palmitoleoyl-CoA(4-) + 1-acyl-sn-glycerol 3-phosphate (16:0) → CoA + phosphatidate (1-16:0, 2-16:1)  (endoplasmic reticulum membrane)
   Genes: ALE1 [YOR175C]
   Evidence: PMID 22345606

5. PA phosphatase (1-16:0, 2-16:1), ER membrane (r_2344), EC 3.1.3.4
   H2O + phosphatidate (1-16:0, 2-16:1) → 2 H+ + phosphate + diglyceride (1-16:0, 2-16:1)  (endoplasmic reticulum membrane)
   Genes: PAH1 [YMR165C]
   Evidence: PMID 22345606
   Note: model.S(1281,1036) curated (PR #222)

6. diacylglycerol acyltransferase (1-16:0, 2-16:1, 3-16:0), ER membrane (r_2368), EC 2.3.1.20, 2.3.1.22, 2.3.1.26
   palmitoyl-CoA + diglyceride (1-16:0, 2-16:1) → CoA + triglyceride (1-16:0, 2-16:1, 3-16:0)  (endoplasmic reticulum membrane)
   Genes: ARE1 [YCR048W] or ARE2 [YNR019W] or DGA1 [YOR245C]
   Evidence: PMID 22345606

7. diacylglycerol acyltransferase (1-16:0, 2-16:1, 3-16:1), ER membrane (r_2376), EC 2.3.1.20, 2.3.1.22, 2.3.1.26
   palmitoleoyl-CoA(4-) + diglyceride (1-16:0, 2-16:1) → CoA + triglyceride (1-16:0, 2-16:1, 3-16:1)  (endoplasmic reticulum membrane)
   Genes: ARE1 [YCR048W] or ARE2 [YNR019W] or DGA1 [YOR245C]
   Evidence: PMID 22345606

8. diacylglycerol acyltransferase (1-16:0, 2-16:1, 3-18:0), ER membrane (r_2384), EC 2.3.1.20, 2.3.1.22, 2.3.1.26
   stearoyl-CoA + diglyceride (1-16:0, 2-16:1) → CoA + triglyceride (1-16:0, 2-16:1, 3-18:0)  (endoplasmic reticulum membrane)
   Genes: ARE1 [YCR048W] or ARE2 [YNR019W] or DGA1 [YOR245C]
   Evidence: PMID 22345606

9. diacylglycerol acyltransferase (1-16:0, 2-16:1, 3-18:1), ER membrane (r_2392), EC 2.3.1.20, 2.3.1.22, 2.3.1.26
   oleoyl-CoA + diglyceride (1-16:0, 2-16:1) → CoA + triglyceride (1-16:0, 2-16:1, 3-18:1)  (endoplasmic reticulum membrane)
   Genes: ARE1 [YCR048W] or ARE2 [YNR019W] or DGA1 [YOR245C]
   Evidence: PMID 22345606

10. 1-acyl-sn-glycerol-3-phosphate acyltransferase (1-16:0, 2-18:1), ER membrane (r_2333), EC 2.3.1.23, 2.3.1.51
   oleoyl-CoA + 1-acyl-sn-glycerol 3-phosphate (16:0) → CoA + phosphatidate (1-16:0, 2-18:1)  (endoplasmic reticulum membrane)
   Genes: SLC1 [YDL052C] or ALE1 [YOR175C]
   Evidence: PMID 22345606

11. PA phosphatase (1-16:0, 2-18:1), ER membrane (r_2345), EC 3.1.3.4
   H2O + phosphatidate (1-16:0, 2-18:1) → 2 H+ + phosphate + diglyceride (1-16:0, 2-18:1)  (endoplasmic reticulum membrane)
   Genes: PAH1 [YMR165C]
   Evidence: PMID 22345606
   Note: model.S(1281,1037) curated (PR #222)

12. diacylglycerol acyltransferase (1-16:0, 2-18:1, 3-16:0), ER membrane (r_2369), EC 2.3.1.20, 2.3.1.22, 2.3.1.26
   palmitoyl-CoA + diglyceride (1-16:0, 2-18:1) → CoA + triglyceride (1-16:0, 2-18:1, 3-16:0)  (endoplasmic reticulum membrane)
   Genes: ARE1 [YCR048W] or ARE2 [YNR019W] or DGA1 [YOR245C]
   Evidence: PMID 22345606

13. diacylglycerol acyltransferase (1-16:0, 2-18:1, 3-16:1), ER membrane (r_2377), EC 2.3.1.20, 2.3.1.22, 2.3.1.26
   palmitoleoyl-CoA(4-) + diglyceride (1-16:0, 2-18:1) → CoA + triglyceride (1-16:0, 2-18:1, 3-16:1)  (endoplasmic reticulum membrane)
   Genes: ARE1 [YCR048W] or ARE2 [YNR019W] or DGA1 [YOR245C]
   Evidence: PMID 22345606

14. diacylglycerol acyltransferase (1-16:0, 2-18:1, 3-18:0), ER membrane (r_2385), EC 2.3.1.20, 2.3.1.22, 2.3.1.26
   stearoyl-CoA + diglyceride (1-16:0, 2-18:1) → CoA + triglyceride (1-16:0, 2-18:1, 3-18:0)  (endoplasmic reticulum membrane)
   Genes: ARE1 [YCR048W] or ARE2 [YNR019W] or DGA1 [YOR245C]
   Evidence: PMID 22345606

15. diacylglycerol acyltransferase (1-16:0, 2-18:1, 3-18:1), ER membrane (r_2393), EC 2.3.1.20, 2.3.1.22, 2.3.1.26
   oleoyl-CoA + diglyceride (1-16:0, 2-18:1) → CoA + triglyceride (1-16:0, 2-18:1, 3-18:1)  (endoplasmic reticulum membrane)
   Genes: ARE1 [YCR048W] or ARE2 [YNR019W] or DGA1 [YOR245C]
   Evidence: PMID 22345606

16. glycerol-3-phosphate acyltransferase (16:1), ER membrane (r_2309), EC 2.3.1.15, 2.3.1.42
   2 H+ + palmitoleoyl-CoA(4-) + glycerol 3-phosphate → CoA + 1-acyl-sn-glycerol 3-phosphate (16:1)  (endoplasmic reticulum membrane)
   Genes: SCT1 [YBL011W] or GPT2 [YKR067W]
   Evidence: PMID 22345606
   Note: model.S(1281,1001) curated (PR #222)

17. 1-acyl-sn-glycerol-3-phosphate acyltransferase (1-16:1, 2-16:1), ER membrane (r_2334), EC 2.3.1.23, 2.3.1.51
   palmitoleoyl-CoA(4-) + 1-acyl-sn-glycerol 3-phosphate (16:1) → CoA + phosphatidate (1-16:1, 2-16:1)  (endoplasmic reticulum membrane)
   Genes: ALE1 [YOR175C]
   Evidence: PMID 22345606

18. PA phosphatase (1-16:1, 2-16:1), ER membrane (r_2346), EC 3.1.3.4
   H2O + phosphatidate (1-16:1, 2-16:1) → 2 H+ + phosphate + diglyceride (1-16:1, 2-16:1)  (endoplasmic reticulum membrane)
   Genes: PAH1 [YMR165C]
   Evidence: PMID 22345606
   Note: model.S(1281,1038) curated (PR #222)

19. diacylglycerol acyltransferase (1-16:1, 2-16:1, 3-16:0), ER membrane (r_2370), EC 2.3.1.20, 2.3.1.22, 2.3.1.26
   palmitoyl-CoA + diglyceride (1-16:1, 2-16:1) → CoA + triglyceride (1-16:1, 2-16:1, 3-16:0)  (endoplasmic reticulum membrane)
   Genes: ARE1 [YCR048W] or ARE2 [YNR019W] or DGA1 [YOR245C]
   Evidence: PMID 22345606

20. diacylglycerol acyltransferase (1-16:1, 2-16:1, 3-16:1), ER membrane (r_2378), EC 2.3.1.20, 2.3.1.22, 2.3.1.26
   palmitoleoyl-CoA(4-) + diglyceride (1-16:1, 2-16:1) → CoA + triglyceride (1-16:1, 2-16:1, 3-16:1)  (endoplasmic reticulum membrane)
   Genes: ARE1 [YCR048W] or ARE2 [YNR019W] or DGA1 [YOR245C]
   Evidence: PMID 22345606

21. diacylglycerol acyltransferase (1-16:1, 2-16:1, 3-18:0), ER membrane (r_2386), EC 2.3.1.20, 2.3.1.22, 2.3.1.26
   stearoyl-CoA + diglyceride (1-16:1, 2-16:1) → CoA + triglyceride (1-16:1, 2-16:1, 3-18:0)  (endoplasmic reticulum membrane)
   Genes: ARE1 [YCR048W] or ARE2 [YNR019W] or DGA1 [YOR245C]
   Evidence: PMID 22345606

22. diacylglycerol acyltransferase (1-16:1, 2-16:1, 3-18:1), ER membrane (r_2394), EC 2.3.1.20, 2.3.1.22, 2.3.1.26
   oleoyl-CoA + diglyceride (1-16:1, 2-16:1) → CoA + triglyceride (1-16:1, 2-16:1, 3-18:1)  (endoplasmic reticulum membrane)
   Genes: ARE1 [YCR048W] or ARE2 [YNR019W] or DGA1 [YOR245C]
   Evidence: PMID 22345606

23. 1-acyl-sn-glycerol-3-phosphate acyltransferase (1-16:1, 2-18:1), ER membrane (r_2335), EC 2.3.1.23, 2.3.1.51
   oleoyl-CoA + 1-acyl-sn-glycerol 3-phosphate (16:1) → CoA + phosphatidate (1-16:1, 2-18:1)  (endoplasmic reticulum membrane)
   Genes: SLC1 [YDL052C] or ALE1 [YOR175C]
   Evidence: PMID 22345606

24. PA phosphatase (1-16:1, 2-18:1), ER membrane (r_2347), EC 3.1.3.4
   H2O + phosphatidate (1-16:1, 2-18:1) → 2 H+ + phosphate + diglyceride (1-16:1, 2-18:1)  (endoplasmic reticulum membrane)
   Genes: PAH1 [YMR165C]
   Evidence: PMID 22345606
   Note: model.S(1281,1039) curated (PR #222)

25. diacylglycerol acyltransferase (1-16:1, 2-18:1, 3-16:0), ER membrane (r_2371), EC 2.3.1.20, 2.3.1.22, 2.3.1.26
   palmitoyl-CoA + diglyceride (1-16:1, 2-18:1) → CoA + triglyceride (1-16:1, 2-18:1, 3-16:0)  (endoplasmic reticulum membrane)
   Genes: ARE1 [YCR048W] or ARE2 [YNR019W] or DGA1 [YOR245C]
   Evidence: PMID 22345606

26. diacylglycerol acyltransferase (1-16:1, 2-18:1, 3-16:1), ER membrane (r_2379), EC 2.3.1.20, 2.3.1.22, 2.3.1.26
   palmitoleoyl-CoA(4-) + diglyceride (1-16:1, 2-18:1) → CoA + triglyceride (1-16:1, 2-18:1, 3-16:1)  (endoplasmic reticulum membrane)
   Genes: ARE1 [YCR048W] or ARE2 [YNR019W] or DGA1 [YOR245C]
   Evidence: PMID 22345606

27. diacylglycerol acyltransferase (1-16:1, 2-18:1, 3-18:0), ER membrane (r_2387), EC 2.3.1.20, 2.3.1.22, 2.3.1.26
   stearoyl-CoA + diglyceride (1-16:1, 2-18:1) → CoA + triglyceride (1-16:1, 2-18:1, 3-18:0)  (endoplasmic reticulum membrane)
   Genes: ARE1 [YCR048W] or ARE2 [YNR019W] or DGA1 [YOR245C]
   Evidence: PMID 22345606

28. diacylglycerol acyltransferase (1-16:1, 2-18:1, 3-18:1), ER membrane (r_2395), EC 2.3.1.20, 2.3.1.22, 2.3.1.26
   oleoyl-CoA + diglyceride (1-16:1, 2-18:1) → CoA + triglyceride (1-16:1, 2-18:1, 3-18:1)  (endoplasmic reticulum membrane)
   Genes: ARE1 [YCR048W] or ARE2 [YNR019W] or DGA1 [YOR245C]
   Evidence: PMID 22345606

29. dihydroxyacetone phosphate acyltransferase (16:0), ER membrane (r_2312), EC 2.3.1.15, 2.3.1.42
   2 H+ + palmitoyl-CoA + dihydroxyacetone phosphate → CoA + acylglycerone phosphate (16:0)  (endoplasmic reticulum membrane)
   Genes: SCT1 [YBL011W] or GPT2 [YKR067W]
   Evidence: PMID 22345606
   Note: model.S(1281,1004) curated (PR #222)

30. dihydroxyacetone phosphate acyltransferase (16:1), ER membrane (r_2313), EC 2.3.1.15, 2.3.1.42
   2 H+ + palmitoleoyl-CoA(4-) + dihydroxyacetone phosphate → CoA + acylglycerone phosphate (16:1)  (endoplasmic reticulum membrane)
   Genes: SCT1 [YBL011W] or GPT2 [YKR067W]
   Evidence: PMID 22345606
   Note: model.S(1281,1005) curated (PR #222)

31. glycerol-3-phosphate acyltransferase (18:0), lipid particle (r_2318), EC 2.3.1.15, 2.3.1.42
   glycerol 3-phosphate [lipid particle] + 2 H+ [endoplasmic reticulum membrane] + stearoyl-CoA [lipid particle] → CoA [lipid particle] + 1-acyl-sn-glycerol 3-phosphate (18:0) [lipid particle]
   Genes: GPT2 [YKR067W]
   Evidence: PMID 22345606
   Note: model.S(1281,1010) curated (PR #222)

32. 1-acyl-sn-glycerol-3-phosphate acyltransferase (1-18:0, 2-18:1), lipid particle (r_2342), EC 2.3.1.51, 3.1.1.3
   oleoyl-CoA + 1-acyl-sn-glycerol 3-phosphate (18:0) → CoA + phosphatidate (1-18:0, 2-18:1)  (lipid particle)
   Genes: SLC1 [YDL052C] or TGL4 [YKR089C] or TGL5 [YOR081C]
   Evidence: PMID 22345606

33. 1-acyl-sn-glycerol-3-phosphate acyltransferase (1-18:0, 2-16:1), ER membrane (r_2336), EC 2.3.1.23, 2.3.1.51
   palmitoleoyl-CoA(4-) + 1-acyl-sn-glycerol 3-phosphate (18:0) → CoA + phosphatidate (1-18:0, 2-16:1)  (endoplasmic reticulum membrane)
   Genes: ALE1 [YOR175C]
   Evidence: PMID 22345606

34. PA phosphatase (1-18:0, 2-16:1), ER membrane (r_2348), EC 3.1.3.4
   H2O + phosphatidate (1-18:0, 2-16:1) → 2 H+ + phosphate + diglyceride (1-18:0, 2-16:1)  (endoplasmic reticulum membrane)
   Genes: PAH1 [YMR165C]
   Evidence: PMID 22345606
   Note: model.S(1281,1040) curated (PR #222)

35. diacylglycerol acyltransferase (1-18:0, 2-16:1, 3-16:0), ER membrane (r_2372), EC 2.3.1.20, 2.3.1.22, 2.3.1.26
   palmitoyl-CoA + diglyceride (1-18:0, 2-16:1) → CoA + triglyceride (1-18:0, 2-16:1, 3-16:0)  (endoplasmic reticulum membrane)
   Genes: ARE1 [YCR048W] or ARE2 [YNR019W] or DGA1 [YOR245C]
   Evidence: PMID 22345606

36. diacylglycerol acyltransferase (1-18:0, 2-16:1, 3-16:1), ER membrane (r_2380), EC 2.3.1.20, 2.3.1.22, 2.3.1.26
   palmitoleoyl-CoA(4-) + diglyceride (1-18:0, 2-16:1) → CoA + triglyceride (1-18:0, 2-16:1, 3-16:1)  (endoplasmic reticulum membrane)
   Genes: ARE1 [YCR048W] or ARE2 [YNR019W] or DGA1 [YOR245C]
   Evidence: PMID 22345606

37. diacylglycerol acyltransferase (1-18:0, 2-16:1, 3-18:0), ER membrane (r_2388), EC 2.3.1.20, 2.3.1.22, 2.3.1.26
   stearoyl-CoA + diglyceride (1-18:0, 2-16:1) → CoA + triglyceride (1-18:0, 2-16:1, 3-18:0)  (endoplasmic reticulum membrane)
   Genes: ARE1 [YCR048W] or ARE2 [YNR019W] or DGA1 [YOR245C]
   Evidence: PMID 22345606

38. diacylglycerol acyltransferase (1-18:0, 2-16:1, 3-18:1), ER membrane (r_2396), EC 2.3.1.20, 2.3.1.22, 2.3.1.26
   oleoyl-CoA + diglyceride (1-18:0, 2-16:1) → CoA + triglyceride (1-18:0, 2-16:1, 3-18:1)  (endoplasmic reticulum membrane)
   Genes: ARE1 [YCR048W] or ARE2 [YNR019W] or DGA1 [YOR245C]
   Evidence: PMID 22345606

39. 1-acyl-sn-glycerol-3-phosphate acyltransferase (1-18:0, 2-18:1), ER membrane (r_2337), EC 2.3.1.23, 2.3.1.51
   oleoyl-CoA + 1-acyl-sn-glycerol 3-phosphate (18:0) → CoA + phosphatidate (1-18:0, 2-18:1)  (endoplasmic reticulum membrane)
   Genes: SLC1 [YDL052C] or ALE1 [YOR175C]
   Evidence: PMID 22345606

40. PA phosphatase (1-18:0, 2-18:1), ER membrane (r_2349), EC 3.1.3.4
   H2O + phosphatidate (1-18:0, 2-18:1) → 2 H+ + phosphate + diglyceride (1-18:0, 2-18:1)  (endoplasmic reticulum membrane)
   Genes: PAH1 [YMR165C]
   Evidence: PMID 22345606
   Note: model.S(1281,1041) curated (PR #222)

41. diacylglycerol acyltransferase (1-18:0, 2-18:1, 3-16:0), ER membrane (r_2373), EC 2.3.1.20, 2.3.1.22, 2.3.1.26
   palmitoyl-CoA + diglyceride (1-18:0, 2-18:1) → CoA + triglyceride (1-18:0, 2-18:1, 3-16:0)  (endoplasmic reticulum membrane)
   Genes: ARE1 [YCR048W] or ARE2 [YNR019W] or DGA1 [YOR245C]
   Evidence: PMID 22345606

42. diacylglycerol acyltransferase (1-18:0, 2-18:1, 3-16:1), ER membrane (r_2381), EC 2.3.1.20, 2.3.1.22, 2.3.1.26
   palmitoleoyl-CoA(4-) + diglyceride (1-18:0, 2-18:1) → CoA + triglyceride (1-18:0, 2-18:1, 3-16:1)  (endoplasmic reticulum membrane)
   Genes: ARE1 [YCR048W] or ARE2 [YNR019W] or DGA1 [YOR245C]
   Evidence: PMID 22345606

43. diacylglycerol acyltransferase (1-18:0, 2-18:1, 3-18:0), ER membrane (r_2389), EC 2.3.1.20, 2.3.1.22, 2.3.1.26
   stearoyl-CoA + diglyceride (1-18:0, 2-18:1) → CoA + triglyceride (1-18:0, 2-18:1, 3-18:0)  (endoplasmic reticulum membrane)
   Genes: ARE1 [YCR048W] or ARE2 [YNR019W] or DGA1 [YOR245C]
   Evidence: PMID 22345606

44. diacylglycerol acyltransferase (1-18:0, 2-18:1, 3-18:1), ER membrane (r_2397), EC 2.3.1.20, 2.3.1.22, 2.3.1.26
   oleoyl-CoA + diglyceride (1-18:0, 2-18:1) → CoA + triglyceride (1-18:0, 2-18:1, 3-18:1)  (endoplasmic reticulum membrane)
   Genes: ARE1 [YCR048W] or ARE2 [YNR019W] or DGA1 [YOR245C]
   Evidence: PMID 22345606

45. 1-acyl-sn-glycerol-3-phosphate acyltransferase (1-18:1, 2-16:1), ER membrane (r_2338), EC 2.3.1.23, 2.3.1.51
   palmitoleoyl-CoA(4-) + 1-acyl-sn-glycerol 3-phosphate (18:1) → CoA + phosphatidate (1-18:1, 2-16:1)  (endoplasmic reticulum membrane)
   Genes: ALE1 [YOR175C]
   Evidence: PMID 22345606

46. PA phosphatase (1-18:1, 2-16:1), ER membrane (r_2350), EC 3.1.3.4
   H2O + phosphatidate (1-18:1, 2-16:1) → 2 H+ + phosphate + diglyceride (1-18:1, 2-16:1)  (endoplasmic reticulum membrane)
   Genes: PAH1 [YMR165C]
   Evidence: PMID 22345606
   Note: model.S(1281,1042) curated (PR #222)

47. diacylglycerol acyltransferase (1-18:1, 2-16:1, 3-16:0), ER membrane (r_2374), EC 2.3.1.20, 2.3.1.22, 2.3.1.26
   palmitoyl-CoA + diglyceride (1-18:1, 2-16:1) → CoA + triglyceride (1-18:1, 2-16:1, 3-16:0)  (endoplasmic reticulum membrane)
   Genes: ARE1 [YCR048W] or ARE2 [YNR019W] or DGA1 [YOR245C]
   Evidence: PMID 22345606

48. diacylglycerol acyltransferase (1-18:1, 2-16:1, 3-16:1), ER membrane (r_2382), EC 2.3.1.20, 2.3.1.22, 2.3.1.26
   palmitoleoyl-CoA(4-) + diglyceride (1-18:1, 2-16:1) → CoA + triglyceride (1-18:1, 2-16:1, 3-16:1)  (endoplasmic reticulum membrane)
   Genes: ARE1 [YCR048W] or ARE2 [YNR019W] or DGA1 [YOR245C]
   Evidence: PMID 22345606

49. diacylglycerol acyltransferase (1-18:1, 2-16:1, 3-18:0), ER membrane (r_2390), EC 2.3.1.20, 2.3.1.22, 2.3.1.26
   stearoyl-CoA + diglyceride (1-18:1, 2-16:1) → CoA + triglyceride (1-18:1, 2-16:1, 3-18:0)  (endoplasmic reticulum membrane)
   Genes: ARE1 [YCR048W] or ARE2 [YNR019W] or DGA1 [YOR245C]
   Evidence: PMID 22345606

50. diacylglycerol acyltransferase (1-18:1, 2-16:1, 3-18:1), ER membrane (r_2398), EC 2.3.1.20, 2.3.1.22, 2.3.1.26
   oleoyl-CoA + diglyceride (1-18:1, 2-16:1) → CoA + triglyceride (1-18:1, 2-16:1, 3-18:1)  (endoplasmic reticulum membrane)
   Genes: ARE1 [YCR048W] or ARE2 [YNR019W] or DGA1 [YOR245C]
   Evidence: PMID 22345606

51. 1-acyl-sn-glycerol-3-phosphate acyltransferase (1-18:1, 2-18:1), ER membrane (r_2339), EC 2.3.1.23, 2.3.1.51
   oleoyl-CoA + 1-acyl-sn-glycerol 3-phosphate (18:1) → CoA + phosphatidate (1-18:1, 2-18:1)  (endoplasmic reticulum membrane)
   Genes: SLC1 [YDL052C] or ALE1 [YOR175C]
   Evidence: PMID 22345606

52. PA phosphatase (1-18:1, 2-18:1), ER membrane (r_2351), EC 3.1.3.4
   H2O + phosphatidate (1-18:1, 2-18:1) → 2 H+ + phosphate + diglyceride (1-18:1, 2-18:1)  (endoplasmic reticulum membrane)
   Genes: PAH1 [YMR165C]
   Evidence: PMID 22345606
   Note: model.S(1281,1043) curated (PR #222)

53. diacylglycerol acyltransferase (1-18:1, 2-18:1, 3-16:0), ER membrane (r_2375), EC 2.3.1.20, 2.3.1.22, 2.3.1.26
   palmitoyl-CoA + diglyceride (1-18:1, 2-18:1) → CoA + triglyceride (1-18:1, 2-18:1, 3-16:0)  (endoplasmic reticulum membrane)
   Genes: ARE1 [YCR048W] or ARE2 [YNR019W] or DGA1 [YOR245C]
   Evidence: PMID 22345606

54. diacylglycerol acyltransferase (1-18:1, 2-18:1, 3-16:1), ER membrane (r_2383), EC 2.3.1.20, 2.3.1.22, 2.3.1.26
   palmitoleoyl-CoA(4-) + diglyceride (1-18:1, 2-18:1) → CoA + triglyceride (1-18:1, 2-18:1, 3-16:1)  (endoplasmic reticulum membrane)
   Genes: ARE1 [YCR048W] or ARE2 [YNR019W] or DGA1 [YOR245C]
   Evidence: PMID 22345606

55. diacylglycerol acyltransferase (1-18:1, 2-18:1, 3-18:0), ER membrane (r_2391), EC 2.3.1.20, 2.3.1.22, 2.3.1.26
   stearoyl-CoA + diglyceride (1-18:1, 2-18:1) → CoA + triglyceride (1-18:1, 2-18:1, 3-18:0)  (endoplasmic reticulum membrane)
   Genes: ARE1 [YCR048W] or ARE2 [YNR019W] or DGA1 [YOR245C]
   Evidence: PMID 22345606

56. diacylglycerol acyltransferase (1-18:1, 2-18:1, 3-18:1), ER membrane (r_2399), EC 2.3.1.20, 2.3.1.22, 2.3.1.26
   oleoyl-CoA + diglyceride (1-18:1, 2-18:1) → CoA + triglyceride (1-18:1, 2-18:1, 3-18:1)  (endoplasmic reticulum membrane)
   Genes: ARE1 [YCR048W] or ARE2 [YNR019W] or DGA1 [YOR245C]
   Evidence: PMID 22345606

57. 1-acyl-sn-glycerol-3-phosphate acyltransferase (1-16:0, 2-18:1), lipid particle (r_2340), EC 2.3.1.51, 3.1.1.3
   oleoyl-CoA + 1-acyl-sn-glycerol 3-phosphate (16:0) → CoA + phosphatidate (1-16:0, 2-18:1)  (lipid particle)
   Genes: SLC1 [YDL052C] or TGL4 [YKR089C] or TGL5 [YOR081C]
   Evidence: PMID 22345606

58. 1-acyl-sn-glycerol-3-phosphate acyltransferase (1-16:1, 2-18:1), lipid particle (r_2341), EC 2.3.1.51, 3.1.1.3
   oleoyl-CoA + 1-acyl-sn-glycerol 3-phosphate (16:1) → CoA + phosphatidate (1-16:1, 2-18:1)  (lipid particle)
   Genes: SLC1 [YDL052C] or TGL4 [YKR089C] or TGL5 [YOR081C]
   Evidence: PMID 22345606

59. 1-acyl-sn-glycerol-3-phosphate acyltransferase (1-18:1, 2-18:1), lipid particle (r_2343), EC 2.3.1.51, 3.1.1.3
   oleoyl-CoA + 1-acyl-sn-glycerol 3-phosphate (18:1) → CoA + phosphatidate (1-18:1, 2-18:1)  (lipid particle)
   Genes: SLC1 [YDL052C] or TGL4 [YKR089C] or TGL5 [YOR081C]
   Evidence: PMID 22345606

60. lysoPA phosphatase (16:0), vacuolar membrane (r_3244), EC 3.1.3.4, 3.1.3.81
   H2O + 1-acyl-sn-glycerol 3-phosphate (16:0) → phosphate + 2 H+ + 1-monoglyceride (16:0)  (vacuolar membrane)
   Genes: DPP1 [YDR284C]
   Evidence: PMID 22345606
   Note: model.S(1658,1918) curated (PR #222)

61. lysoPA phosphatase (16:1), vacuolar membrane (r_3245), EC 3.1.3.4, 3.1.3.81
   H2O + 1-acyl-sn-glycerol 3-phosphate (16:1) → phosphate + 2 H+ + 1-monoglyceride (16:1)  (vacuolar membrane)
   Genes: DPP1 [YDR284C]
   Evidence: PMID 22345606
   Note: model.S(1658,1919) curated (PR #222)

62. lysoPA phosphatase (18:0), vacuolar membrane (r_3246), EC 3.1.3.4, 3.1.3.81
   H2O + 1-acyl-sn-glycerol 3-phosphate (18:0) → phosphate + 2 H+ + 1-monoglyceride (18:0)  (vacuolar membrane)
   Genes: DPP1 [YDR284C]
   Evidence: PMID 22345606
   Note: model.S(1658,1920) curated (PR #222)

63. lysoPA phosphatase (18:1), vacuolar membrane (r_3247), EC 3.1.3.4, 3.1.3.81
   H2O + 1-acyl-sn-glycerol 3-phosphate (18:1) → phosphate + 2 H+ + 1-monoglyceride (18:1)  (vacuolar membrane)
   Genes: DPP1 [YDR284C]
   Evidence: PMID 22345606
   Note: model.S(1658,1921) curated (PR #222)

64. MAG lipase (1-16:0), lipid particle (r_3308), EC 3.1.1.23
   H2O + 1-monoglyceride (16:0) → H+ + palmitate + glycerol  (lipid particle)
   Genes: YJU3 [YKL094W]
   Evidence: PMID 22345606

65. MAG lipase (1-18:0), lipid particle (r_3310), EC 3.1.1.23
   H2O + 1-monoglyceride (18:0) → H+ + stearate + glycerol  (lipid particle)
   Genes: YJU3 [YKL094W]
   Evidence: PMID 22345606

66. MAG lipase (1-18:1), lipid particle (r_3311), EC 3.1.1.23
   H2O + 1-monoglyceride (18:1) → H+ + oleate + glycerol  (lipid particle)
   Genes: YJU3 [YKL094W]
   Evidence: PMID 22345606

67. PC phospholipase A2 (1-16:0, 2-16:1), lipid particle (r_3316), EC 3.1.1.3
   H2O + phosphatidylcholine (1-16:0, 2-16:1) → H+ + palmitoleate + 1-acylglycerophosphocholine (16:0)  (lipid particle)
   Genes: TGL4 [YKR089C]
   Evidence: PMID 22345606

68. PC phospholipase A2 (1-16:1, 2-16:1), lipid particle (r_3317), EC 3.1.1.3
   H2O + phosphatidylcholine (1-16:1, 2-16:1) → H+ + palmitoleate + 1-acylglycerophosphocholine (16:1)  (lipid particle)
   Genes: TGL4 [YKR089C]
   Evidence: PMID 22345606

69. PC phospholipase A2 (1-18:0, 2-16:1), lipid particle (r_3318), EC 3.1.1.3
   H2O + phosphatidylcholine (1-18:0, 2-16:1) → H+ + palmitoleate + 1-acylglycerophosphocholine (18:0)  (lipid particle)
   Genes: TGL4 [YKR089C]
   Evidence: PMID 22345606

70. PC phospholipase A2 (1-18:1, 2-16:1), lipid particle (r_3319), EC 3.1.1.3
   H2O + phosphatidylcholine (1-18:1, 2-16:1) → H+ + palmitoleate + 1-acylglycerophosphocholine (18:1)  (lipid particle)
   Genes: TGL4 [YKR089C]
   Evidence: PMID 22345606

71. PC phospholipase A2 (1-16:0, 2-18:1), lipid particle (r_3320), EC 3.1.1.3
   H2O + phosphatidylcholine (1-16:0, 2-18:1) → H+ + oleate + 1-acylglycerophosphocholine (16:0)  (lipid particle)
   Genes: TGL4 [YKR089C]
   Evidence: PMID 22345606

72. PC phospholipase A2 (1-16:1, 2-18:1), lipid particle (r_3321), EC 3.1.1.3
   H2O + phosphatidylcholine (1-16:1, 2-18:1) → H+ + oleate + 1-acylglycerophosphocholine (16:1)  (lipid particle)
   Genes: TGL4 [YKR089C]
   Evidence: PMID 22345606

73. PC phospholipase A2 (1-18:0, 2-18:1), lipid particle (r_3322), EC 3.1.1.3
   H2O + phosphatidylcholine (1-18:0, 2-18:1) → H+ + oleate + 1-acylglycerophosphocholine (18:0)  (lipid particle)
   Genes: TGL4 [YKR089C]
   Evidence: PMID 22345606

74. PC phospholipase A2 (1-18:1, 2-18:1), lipid particle (r_3323), EC 3.1.1.3
   H2O + phosphatidylcholine (1-18:1, 2-18:1) → H+ + oleate + 1-acylglycerophosphocholine (18:1)  (lipid particle)
   Genes: TGL4 [YKR089C]
   Evidence: PMID 22345606

75. PE phospholipase A2 (1-16:0, 2-16:1), lipid particle (r_3324), EC 3.1.1.3
   H2O + phosphatidylethanolamine (1-16:0, 2-16:1) → H+ + palmitoleate + 1-acylglycerophosphoethanolamine (16:0)  (lipid particle)
   Genes: TGL4 [YKR089C]
   Evidence: PMID 22345606

76. PE phospholipase A2 (1-16:1, 2-16:1), lipid particle (r_3325), EC 3.1.1.3
   H2O + phosphatidylethanolamine (1-16:1, 2-16:1) → H+ + palmitoleate + 1-acylglycerophosphoethanolamine (16:1)  (lipid particle)
   Genes: TGL4 [YKR089C]
   Evidence: PMID 22345606

77. PE phospholipase A2 (1-18:0, 2-16:1), lipid particle (r_3326), EC 3.1.1.3
   H2O + phosphatidylethanolamine (1-18:0, 2-16:1) → H+ + palmitoleate + 1-acylglycerophosphoethanolamine (18:0)  (lipid particle)
   Genes: TGL4 [YKR089C]
   Evidence: PMID 22345606

78. PE phospholipase A2 (1-18:1, 2-16:1), lipid particle (r_3327), EC 3.1.1.3
   H2O + phosphatidylethanolamine (1-18:1, 2-16:1) → H+ + palmitoleate + 1-acylglycerophosphoethanolamine (18:1)  (lipid particle)
   Genes: TGL4 [YKR089C]
   Evidence: PMID 22345606

79. PE phospholipase A2 (1-16:0, 2-18:1), lipid particle (r_3328), EC 3.1.1.3
   H2O + phosphatidylethanolamine (1-16:0, 2-18:1) → H+ + oleate + 1-acylglycerophosphoethanolamine (16:0)  (lipid particle)
   Genes: TGL4 [YKR089C]
   Evidence: PMID 22345606

80. PE phospholipase A2 (1-16:1, 2-18:1), lipid particle (r_3329), EC 3.1.1.3
   H2O + phosphatidylethanolamine (1-16:1, 2-18:1) → H+ + oleate + 1-acylglycerophosphoethanolamine (16:1)  (lipid particle)
   Genes: TGL4 [YKR089C]
   Evidence: PMID 22345606

81. PE phospholipase A2 (1-18:0, 2-18:1), lipid particle (r_3330), EC 3.1.1.3
   H2O + phosphatidylethanolamine (1-18:0, 2-18:1) → H+ + oleate + 1-acylglycerophosphoethanolamine (18:0)  (lipid particle)
   Genes: TGL4 [YKR089C]
   Evidence: PMID 22345606

82. PE phospholipase A2 (1-18:1, 2-18:1), lipid particle (r_3331), EC 3.1.1.3
   H2O + phosphatidylethanolamine (1-18:1, 2-18:1) → H+ + oleate + 1-acylglycerophosphoethanolamine (18:1)  (lipid particle)
   Genes: TGL4 [YKR089C]
   Evidence: PMID 22345606

83. PA kinase (1-16:0, 2-16:1), Golgi membrane (r_3332)
   phosphatidate (1-16:0, 2-16:1) + H+ + ATP ⇌ ADP + 1,2-diacylglycerol 3-diphosphate (1-16:0, 2-16:1)  (Golgi membrane)
   Note: model.S(1640,2934) curated (PR #222)

84. PA kinase (1-16:1, 2-16:1), Golgi membrane (r_3333)
   phosphatidate (1-16:1, 2-16:1) + H+ + ATP ⇌ ADP + 1,2-diacylglycerol 3-diphosphate (1-16:1, 2-16:1)  (Golgi membrane)
   Note: model.S(1640,2935) curated (PR #222)

85. PA kinase (1-18:0, 2-16:1), Golgi membrane (r_3334)
   phosphatidate (1-18:0, 2-16:1) + H+ + ATP ⇌ ADP + 1,2-diacylglycerol 3-diphosphate (1-18:0, 2-16:1)  (Golgi membrane)
   Note: model.S(1640,2936) curated (PR #222)

86. PA kinase (1-18:1, 2-16:1), Golgi membrane (r_3335)
   phosphatidate (1-18:1, 2-16:1) + H+ + ATP ⇌ ADP + 1,2-diacylglycerol 3-diphosphate (1-18:1, 2-16:1)  (Golgi membrane)
   Note: model.S(1640,2937) curated (PR #222)

87. PA kinase (1-16:0, 2-18:1), Golgi membrane (r_3336)
   phosphatidate (1-16:0, 2-18:1) + H+ + ATP ⇌ ADP + 1,2-diacylglycerol 3-diphosphate (1-16:0, 2-18:1)  (Golgi membrane)
   Note: model.S(1640,2938) curated (PR #222)

88. PA kinase (1-16:1, 2-18:1), Golgi membrane (r_3337)
   phosphatidate (1-16:1, 2-18:1) + H+ + ATP ⇌ ADP + 1,2-diacylglycerol 3-diphosphate (1-16:1, 2-18:1)  (Golgi membrane)
   Note: model.S(1640,2939) curated (PR #222)

89. PA kinase (1-18:0, 2-18:1), Golgi membrane (r_3338)
   phosphatidate (1-18:0, 2-18:1) + H+ + ATP ⇌ ADP + 1,2-diacylglycerol 3-diphosphate (1-18:0, 2-18:1)  (Golgi membrane)
   Note: model.S(1640,2940) curated (PR #222)

90. PA kinase (1-18:1, 2-18:1), Golgi membrane (r_3339)
   phosphatidate (1-18:1, 2-18:1) + H+ + ATP ⇌ ADP + 1,2-diacylglycerol 3-diphosphate (1-18:1, 2-18:1)  (Golgi membrane)
   Note: model.S(1640,2941) curated (PR #222)

91. acyl-CoA:sn-glycerol-3-phosphate 1-O-acyltransferase (r_4277), EC 2.3.1.51
   Acyl-CoA + 1-acyl-sn-glycerol 3-phosphate ⇌ CoA + 1,2-diacyl-sn-glycerol 3-phosphate  (endoplasmic reticulum)
   Genes: ICT1 [YLR099C] or LOA1 [YPR139C]
   KEGG R00851; MetaNetX MNXR106715
   Note: added after new annotation (PR #142)